A KEGG organism pathway
Organism: Klebsiella pneumoniae subsp. pneumoniae HS11286 (Prokaryotes > Bacteria > Enterobacteria > Klebsiella)
Genes are placed on KEGG's reference pathway by orthology. The organism may not use every step.

Reactions:
* 2,5-Dichloro-carboxymethylenebut-2-en-4-olide => 2,5-Dichloro-4-oxohex-2-enedioate. 2,5-Dichloro-carboxymethylenebut-2-en-4-olide + H2O <=> 2,5-Dichloro-4-oxohex-2-enedioate (R06835, EC 3.1.1.45). Catalysed by carboxymethylenebutenolidase: KPHS_01710.
* cis-2-Chloro-4-carboxymethylenebut-2-en-1,4-olide => 2-Chloromaleylacetate. cis-2-Chloro-4-carboxymethylenebut-2-en-1,4-olide + H2O <=> 2-Chloromaleylacetate (R05511, EC 3.1.1.45). Catalysed by carboxymethylenebutenolidase: KPHS_01710.
* trans-4-Carboxymethylenebut-2-en-4-olide => 2-Maleylacetate. trans-4-Carboxymethylenebut-2-en-4-olide + H2O <=> 2-Maleylacetate (R06838, EC 3.1.1.45). Catalysed by carboxymethylenebutenolidase: KPHS_01710.
* 4-Chlorocatechol => 3-Chloro-cis,cis-muconate. 4-Chlorocatechol + Oxygen <=> 3-Chloro-cis,cis-muconate (R04258, EC 1.13.11.1). Catalysed by catechol 1,2-dioxygenase: KPHS_28430.
* cis-4-Carboxymethylenebut-2-en-4-olide => 2-Maleylacetate. cis-4-Carboxymethylenebut-2-en-4-olide + H2O <=> 2-Maleylacetate (R03893, EC 3.1.1.45). Catalysed by carboxymethylenebutenolidase: KPHS_01710.
* 3-Chloro-cis,cis-muconate => Protoanemonin. 3-Chloro-cis,cis-muconate <=> Protoanemonin + Hydrochloric acid + CO2 (R05390, EC 5.5.1.1). Catalysed by muconate cycloisomerase: KPHS_28450.
* Protoanemonin => cis-Acetylacrylate. Protoanemonin + H2O <=> cis-Acetylacrylate (R05510, EC 3.1.1.45). Catalysed by carboxymethylenebutenolidase: KPHS_01710.
* Tetrachlorocatechol => Tetrachloro-cis,cis-muconate. Tetrachlorocatechol + Oxygen <=> Tetrachloro-cis,cis-muconate (R09134, EC 1.13.11.1). Catalysed by catechol 1,2-dioxygenase: KPHS_28430.
* 2,3,5-Trichlorodienelactone => 2,3,5-Trichloromaleylacetate. 2,3,5-Trichlorodienelactone + H2O <=> 2,3,5-Trichloromaleylacetate (R09136, EC 3.1.1.45). Catalysed by carboxymethylenebutenolidase: KPHS_01710.

This pathway is Chlorocyclohexane and chlorobenzene degradation - Klebsiella pneumoniae subsp. pneumoniae HS11286.
KEGG pathway kpm00361
Class: Metabolism > Xenobiotics biodegradation and metabolism
